iEC1364_W_p_coumarate (ivanmm25/FLYCOP_tools): Histidine metabolism
Organism: an organism or community that the file does not name
10 reactions and 9 genes.
The model file names no subsystems; reactions are grouped by the subsystem or pathway that their identifiers have in BiGG, VMH, KEGG or MetaCyc, so a group may be only a fragment of its pathway.

1. Phosphoribosylpyrophosphate synthetase (PRPPS), EC 2.7.6.1
   ATP + Alpha-D-Ribose 5-phosphate <=> H+ + AMP + 5-Phospho-alpha-D-ribose 1-diphosphate  (cytosol)
   Genes: ECW_m1293

2. ATP phosphoribosyltransferase (ATPPRT), EC 2.4.2.17
   ATP + 5-Phospho-alpha-D-ribose 1-diphosphate => Diphosphate + 1-(5-Phosphoribosyl)-ATP  (cytosol)
   Genes: ECW_m2179

3. Phosphoribosyl-ATP pyrophosphatase (PRATPP), EC 3.6.1.31
   H2O + 1-(5-Phosphoribosyl)-ATP => H+ + Diphosphate + 1-(5-Phosphoribosyl)-AMP  (cytosol)
   Genes: ECW_m2186

4. Phosphoribosyl-AMP cyclohydrolase (PRAMPC), EC 3.5.4.19
   H2O + 1-(5-Phosphoribosyl)-AMP => 1-(5-Phosphoribosyl)-5-[(5-phosphoribosylamino)methylideneamino]imidazole-4-carboxamide  (cytosol)
   Genes: ECW_m2186

5. 1-(5-phosphoribosyl)-5-[(5-phosphoribosylamino)methylideneamino)imidazole-4-carboxamide isomerase (PRMICI), EC 5.3.1.16
   1-(5-Phosphoribosyl)-5-[(5-phosphoribosylamino)methylideneamino]imidazole-4-carboxamide <=> 5-[(5-phospho-1-deoxyribulos-1-ylamino)methylideneamino]-1-(5-phosphoribosyl)imidazole-4-carboxamide  (cytosol)
   Genes: ECW_m2184

6. Imidazole-glycerol-3-phosphate synthase (IG3PS), EC 2.4.2.-, 4.1.3.-, 4.3.2.
   L-Glutamine + 5-[(5-phospho-1-deoxyribulos-1-ylamino)methylideneamino]-1-(5-phosphoribosyl)imidazole-4-carboxamide => L-Glutamate + H+ + 5-Amino-1-(5-Phospho-D-ribosyl)imidazole-4-carboxamide + D-erythro-1-(Imidazol-4-yl)glycerol 3-phosphate  (cytosol)
   Genes: ECW_m2183 and ECW_m2185

7. Imidazoleglycerol-phosphate dehydratase (IGPDH), EC 4.2.1.19
   D-erythro-1-(Imidazol-4-yl)glycerol 3-phosphate => H2O + 3-(Imidazol-4-yl)-2-oxopropyl phosphate  (cytosol)
   Genes: ECW_m2182

8. Histidinol-phosphate transaminase (HSTPT), EC 2.6.1.9
   L-Glutamate + 3-(Imidazol-4-yl)-2-oxopropyl phosphate => 2-Oxoglutarate + L-Histidinol phosphate  (cytosol)
   Genes: ECW_m2181

9. Histidinol-phosphatase (HISTP), EC 3.1.3.15
   H2O + L-Histidinol phosphate => Phosphate + L-Histidinol  (cytosol)
   Genes: ECW_m2182

10. Histidinol dehydrogenase (HISTD), EC 1.1.1.23
   H2O + 2 NAD+ + L-Histidinol => L-Histidine + 2 NADH + 3 H+  (cytosol)
   Genes: ECW_m2180

Genes: ECW_m2179, ECW_m2180, ECW_m2182, ECW_m2181, ECW_m2183, ECW_m2185, ECW_m2186, ECW_m2184, ECW_m1293